AGORA2 Escherichia coli KTE148: Steroid metabolism
Organism: Escherichia coli KTE148
3 reactions and 5 genes.

- 25(S)-trihydroxycoprostanoyl-CoA + Nicotinamide adenine dinucleotide <-> 3a,7a-Dihydroxy-5b-24-oxocholestanoyl-CoA + proton + Nicotinamide adenine dinucleotide - reduced in the cytosol. 3alpha,7alpha,24-trihydroxy-5beta-cholestanoyl-CoA oxidoreductase (NAD), encoded by WK7_RS11925 or WK7_RS04560.
- 11-deoxycorticosterone <-> 20-Hydroxy-3-oxopregn-4-en-21-al in the cytosol. 11-Deoxycorticosterone ketol-isomerase, encoded by WP_000724161.1 or WK7_RS10050.
- 3beta-hydroxyandrost-5-en-17-one 3-sulfate(1-) + Water -> 3beta-hydroxyandrost-5-en-17-one + proton + sulfate in the cytosol. Steryl-Sulfatase (EC 3.1.6.2), encoded by WK7_RS05430.